Fructose and mannose metabolism in an organism or community that the file does not name
Subsystem of unknown_taxon_SEED_model (freiburgermsu/CommScores), a genome-scale metabolic model of an organism or community that the file does not name. It holds 11 reactions and 16 genes.
The model file names no subsystems; reactions are grouped by the subsystem or pathway that their identifiers have in BiGG, VMH, KEGG or MetaCyc, so a group may be only a fragment of its pathway.

1. ATP:D-allose 6-phosphotransferase, EC 2.7.1.55
   ATP + D-Allose -> ADP + D-Allose 6-phosphate  (cytosol)
   Genes: PAg1_S5_assembly.RAST.CDS.3502 or PAg1_S5_assembly.RAST.CDS.3502_mRNA

2. Protein-N(pai)-phosphohistidine:sugar N(pai)-phosphotransferase, EC 2.7.1.69
   L-Sorbose + Protein N-pros-phosphohistidine <-> L-Sorbose 1P + Protein histidine  (cytosol)
   Genes: PAg1_S5_assembly.RAST.CDS.1442

3. ATP:D-fructose-1-phosphate 6-phosphotransferase, EC 2.7.1.56
   ATP + D-fructose-1-phosphate -> ADP + H+ + D-fructose-1,6-bisphosphate  (cytosol)
   Genes: PAg1_S5_assembly.RAST.CDS.2694 or PAg1_S5_assembly.RAST.CDS.2694_mRNA

4. D allulose 6 phosphate 3 epimerase, EC 5.1.3.-
   Allulose 6-phosphate <-> H+ + D-fructose-6-phosphate  (cytosol)
   Genes: PAg1_S5_assembly.RAST.CDS.3503 or PAg1_S5_assembly.RAST.CDS.3503_mRNA

5. GDP mannose mannophosphohydrolase, EC 3.6.1.-, 3.6.1.21
   H2O + GDP-mannose <-> 2 H+ + GMP + D-Mannose1-phosphate  (cytosol)
   Genes: PAg1_S5_assembly.RAST.CDS.3671 or PAg1_S5_assembly.RAST.CDS.3671_mRNA

6. D-Fructose 1-phosphate D-glyceraldehyde-3-phosphate-lyase, EC 4.1.2.13
   D-fructose-1-phosphate <-> Glycerone-phosphate + D-Glyceraldehyde  (cytosol)
   Genes: PAg1_S5_assembly.RAST.CDS.2920 or PAg1_S5_assembly.RAST.CDS.2920_mRNA

7. L-Rhamnulose-1-phosphate lactaldehyde-lyase, EC 4.1.2.19
   L-Rhamnulose 1-phosphate <-> Glycerone-phosphate + L-Lactaldehyde  (cytosol)
   Genes: PAg1_S5_assembly.RAST.CDS.1243 or PAg1_S5_assembly.RAST.CDS.1243_mRNA

8. L-Rhamnose ketol-isomerase, EC 5.3.1.14
   L-Rhamnose <-> L-Rhamnulose  (cytosol)
   Genes: PAg1_S5_assembly.RAST.CDS.1244

9. ATP:L-rhamnulose 1-phosphotransferase, EC 2.7.1.5
   ATP + L-Rhamnulose -> ADP + H+ + L-Rhamnulose 1-phosphate  (cytosol)
   Genes: PAg1_S5_assembly.RAST.CDS.1245 or PAg1_S5_assembly.RAST.CDS.1245_mRNA

10. L-Rhamnose ketol-isomerase, EC 5.3.1.14
   beta-L-Rhamnose <-> L-Rhamnulose  (cytosol)
   Genes: PAg1_S5_assembly.RAST.CDS.1244

11. L-Rhamnose ketol-isomerase, EC 5.3.1.14
   alpha-L-Rhamnose <-> L-Rhamnulose  (cytosol)
   Genes: PAg1_S5_assembly.RAST.CDS.1244